One subsystem of EMBL GEMs Pseudoramibacter alactolyticus ATCC 23263, a genome-scale metabolic model of Pseudoramibacter alactolyticus ATCC 23263: 3 reactions.
The model file names no subsystems; reactions are grouped by the subsystem or pathway that their identifiers have in BiGG, VMH, KEGG or MetaCyc, so a group may be only a fragment of its pathway.

1. Dihydroneopterin aldolase
   Dihydroneopterin -> Glycolaldehyde + 2 Amino 4 hydroxy 6 hydroxymethyl 7 8 dihydropteridine  (cytosol)

2. Dihydropteroate synthase
   4-Aminobenzoate + 2 Amino 4 hydroxy 6 hydroxymethyl 7 8 dihydropteridine -> Dihydropteroate + H2O  (cytosol)

3. PABB, EC 2.6.1.85
   Chorismate + Ammonium -> 4-amino-4-deoxychorismate + H2O  (cytosol)

Subsystem: Folate biosynthesis